Escherichia_coli_str__K-12_substr__MG1655_SEED_model (cdanielmachado/carveme_paper): Transport (part 1 of 2)
Organism: Escherichia coli
207 reactions and 285 genes.
The model file names no subsystems; reactions are grouped by the subsystem or pathway that their identifiers have in BiGG, VMH, KEGG or MetaCyc, so a group may be only a fragment of its pathway.

- H+ [extracellular_0] + Adenosine [extracellular_0] <-> H+ [cytosol_0] + Adenosine [cytosol_0]. ADNt2r, encoded by nupG.
- H+ [extracellular_0] + Fumarate [extracellular_0] <-> H+ [cytosol_0] + Fumarate [cytosol_0]. Transport of dicarboxylates extracellular (EC 2.A.56.-.-), encoded by dcuC.
- 2 H+ [extracellular_0] + Fumarate [extracellular_0] <-> 2 H+ [cytosol_0] + Fumarate [cytosol_0]. Fumarate transport via proton symport (2 H), encoded by dctA.
- 2 H+ [cytosol_0] + H2 [cytosol_0] + Ubiquinone-8 [cytosol_0] -> 2 H+ [extracellular_0] + Ubiquinol-8 [cytosol_0]. hydrogenase (ubiquinone-8: 2 protons) (EC 1.18.99.1), encoded by ((hybO or hyaA) and (hyaB or hybC)) or (hycB and (cydA or appC) and hyaC and hycF and hycF and hycF and hycD and (hyfB or hycC) and hycG and hycE).
- H2O [cytosol_0] + ATP [cytosol_0] + Galactose [extracellular_0] -> ADP [cytosol_0] + Phosphate [cytosol_0] + H+ [cytosol_0] + Galactose [cytosol_0]. D galactose transport via ABC system, encoded by mglA and mglC and mglB.
- H+ [extracellular_0] + Galactose [extracellular_0] <-> H+ [cytosol_0] + Galactose [cytosol_0]. D-galactose transport in via proton symport, encoded by galP.
- H2O [cytosol_0] + ATP [cytosol_0] + L-methionine R-oxide [extracellular_0] -> ADP [cytosol_0] + Phosphate [cytosol_0] + H+ [cytosol_0] + L-methionine R-oxide [cytosol_0]. L-methionine R-oxide transport via ABC system, encoded by unknown gene and (nlpA or metQ) and metI.
- H2O [cytosol_0] + ATP [cytosol_0] + Pb [cytosol_0] -> ADP [cytosol_0] + Phosphate [cytosol_0] + H+ [cytosol_0] + Pb [extracellular_0]. Lead (Pb+2) ABC transporter, encoded by copA or zntA.
- H2O [cytosol_0] + ATP [cytosol_0] + Xylose [extracellular_0] -> ADP [cytosol_0] + Phosphate [cytosol_0] + H+ [cytosol_0] + Xylose [cytosol_0]. D xylose transport via ABC system, encoded by xylH and xylF and xylG.
- H+ [extracellular_0] + Xylose [extracellular_0] <-> H+ [cytosol_0] + Xylose [cytosol_0]. D-xylose transport in via proton symport, encoded by (yagG or yicJ) or (unknown gene and xylE).
- Glycine [extracellular_0] + H+ [extracellular_0] <-> Glycine [cytosol_0] + H+ [cytosol_0]. glycine transport in/out via proton symport (EC 2.A.3.1.-), encoded by yeaV or cycA or yaaJ.
- H2O [cytosol_0] + ATP [cytosol_0] + L-alanylglycine [extracellular_0] -> ADP [cytosol_0] + Phosphate [cytosol_0] + H+ [cytosol_0] + L-alanylglycine [cytosol_0]. oligopeptide transporting ATPase (EC 3.6.3.23, 3.A.1.5.-), encoded by oppF or (yejE or oppC) or oppD or (dppA or ddpA) or (ybaE or oppA or ygiS).
- H+ [extracellular_0] + Deoxyuridine [extracellular_0] <-> H+ [cytosol_0] + Deoxyuridine [cytosol_0]. deoxyuridine transport in via proton symport, encoded by nupG.
- H2O [cytosol_0] + ATP [cytosol_0] + ala-L-Thr-L [extracellular_0] -> ADP [cytosol_0] + Phosphate [cytosol_0] + H+ [cytosol_0] + ala-L-Thr-L [cytosol_0]. Dipeptide transport via ABC system (ala-thr) (EC 3.A.1.5.-), encoded by oppF or (oppC or yejE) or oppD or (dppA or ddpA) or (oppA or ybaE or ygiS).
- PPi [cytosol_0] + H+ [cytosol_0] -> PPi [extracellular_0] + H+ [extracellular_0]. phosphate ABC transporter permease protein, encoded by pitA or pitB.
- H+ [extracellular_0] + Putrescine [extracellular_0] -> H+ [cytosol_0] + Putrescine [cytosol_0]. Transport of putrescine extracellular, encoded by potE.
- Ornithine [cytosol_0] + Putrescine [extracellular_0] <-> Ornithine [extracellular_0] + Putrescine [cytosol_0]. putrescine/ornithine antiporter, encoded by potE.
- H2O [cytosol_0] + ATP [cytosol_0] + Ornithine [extracellular_0] -> ADP [cytosol_0] + Phosphate [cytosol_0] + Ornithine [cytosol_0] + H+ [cytosol_0]. ornithine transport via ABC system (EC 3.6.3.21), encoded by argT.
- L-Arginine [extracellular_0] + Ornithine [cytosol_0] <-> L-Arginine [cytosol_0] + Ornithine [extracellular_0]. arginine/ornithine antiporter, encoded by ydgI.
- H2O [cytosol_0] + ATP [cytosol_0] + ala-L-glu-L [extracellular_0] -> ADP [cytosol_0] + Phosphate [cytosol_0] + H+ [cytosol_0] + ala-L-glu-L [cytosol_0]. Dipeptide transport via ABC system (ala-glu) (EC 3.A.1.5.-), encoded by oppF or (oppC or yejE) or oppD or (dppA or ddpA) or (oppA or ybaE or ygiS).
- Phosphoenolpyruvate [cytosol_0] + Salicin [extracellular_0] <-> Pyruvate [cytosol_0] + Salicin-6P [cytosol_0]. salicin transport via PEP:Pyr PTS, encoded by bglF and bglF and unknown gene and (ptsA or fryA or ptsI) and bglF.
- Phosphoenolpyruvate [cytosol_0] + GLUM [extracellular_0] <-> Pyruvate [cytosol_0] + D-Glucosamine phosphate [cytosol_0]. D-glucosamine transport via PEP:Pyr PTS, encoded by (ptsA or fryA or ptsI) and unknown gene.
- Phosphoenolpyruvate [cytosol_0] + D-Fructose [extracellular_0] <-> Pyruvate [cytosol_0] + D-fructose-1-phosphate [cytosol_0]. D-fructose transport via PEP:Pyr PTS, encoded by (fruA or frvB) and (frvB or fruA) and (ptsI or ptsA or fryA) and unknown gene and (fruB or frvA).
- Phosphoenolpyruvate [cytosol_0] + D-Mannitol [extracellular_0] <-> Pyruvate [cytosol_0] + D-mannitol-1-phosphate [cytosol_0]. mannitol transport via PEP:Pyr PTS, encoded by (ptsI or fryA or ptsA) and unknown gene and mtlA and mtlA and mtlA.
- Phosphoenolpyruvate [cytosol_0] + Maltose [extracellular_0] <-> Pyruvate [cytosol_0] + maltose-6-phosphate [cytosol_0]. maltose transport via PEP:Pyr PTS, encoded by (bglH or lamB) or (malX and (ptsI or fryA or ptsA) and unknown gene and malX).
- Phosphoenolpyruvate [cytosol_0] + Sucrose [extracellular_0] <-> Pyruvate [cytosol_0] + 6-Phosphosucrose [cytosol_0]. sucrose transport via PEP:Pyr PTS, encoded by murP and murP and unknown gene and (ptsI or fryA or ptsA).
- Phosphoenolpyruvate [cytosol_0] + Dulcose [extracellular_0] <-> Pyruvate [cytosol_0] + Galactitol 1-phosphate [cytosol_0]. Galactitol transport via PEP:Pyr PTS, encoded by (ptsI or fryA or ptsA) and unknown genes and gatB and gatA.
- Phosphoenolpyruvate [cytosol_0] + N-Acetyl-D-glucosamine [extracellular_0] <-> Pyruvate [cytosol_0] + N-Acetyl-D-glucosamine 6-phosphate [cytosol_0]. N-Acetyl-D-glucosamine transport via PEP:Pyr PTS, encoded by (ptsA or fryA or ptsI) and unknown gene and nagE and nagE.
- Phosphoenolpyruvate [cytosol_0] + Ursin [extracellular_0] <-> Pyruvate [cytosol_0] + Arbutin-6P [cytosol_0]. arbutin transport via PEP:Pyr PTS, encoded by unknown gene and (fryA or ptsA or ptsI) and bglF and bglF and bglF.
- Phosphoenolpyruvate [cytosol_0] + Sorbitol [extracellular_0] <-> Pyruvate [cytosol_0] + Sorbitol 6-phosphate [cytosol_0]. D-sorbitol transport via PEP:Pyr PTS, encoded by srlA and (ptsI or ptsA or fryA) and unknown gene and srlB and srlE.
- Phosphoenolpyruvate [cytosol_0] + D-Mannose [extracellular_0] <-> Pyruvate [cytosol_0] + D-mannose-6-phosphate [cytosol_0]. D-mannose transport via PEP:Pyr PTS, encoded by manZ or (manX and manX and unknown gene and (fryA or ptsA or ptsI) and manY).
- D-Glucose [extracellular_0] + Phosphoenolpyruvate [cytosol_0] <-> Pyruvate [cytosol_0] + D-glucose-6-phosphate [cytosol_0]. D glucose transport via PEP Pyr PTS, encoded by (ptsG and ptsG and crr) or (ptsG and ptsG and crr and (ptsA or fryA or ptsI) and unknown gene) or (malX and malX).
- Phosphoenolpyruvate [cytosol_0] + TRHL [extracellular_0] <-> Pyruvate [cytosol_0] + Trehalose 6-phosphate [cytosol_0]. trehalose transport via PEP:Pyr PTS, encoded by (ptsA or fryA or ptsI) and unknown gene and treB and treB.
- 2 Phosphate [cytosol_0] + D-glucose-6-phosphate [extracellular_0] <-> 2 Phosphate [extracellular_0] + D-glucose-6-phosphate [cytosol_0]. Glucose-6-phosphate transport via phosphate antiport, encoded by uhpT.
- 2 Phosphate [cytosol_0] + D-mannose-6-phosphate [extracellular_0] <-> 2 Phosphate [extracellular_0] + D-mannose-6-phosphate [cytosol_0]. Mannose-6-phosphate transport via phosphate antiport, encoded by uhpT.
- H+ [extracellular_0] + L-Threonine [extracellular_0] <-> H+ [cytosol_0] + L-Threonine [cytosol_0]. THRt2, encoded by tdcC.
- H2O [cytosol_0] + ATP [cytosol_0] + Cd2+ [cytosol_0] -> ADP [cytosol_0] + Phosphate [cytosol_0] + H+ [cytosol_0] + Cd2+ [extracellular_0]. Cadmium translocating P type ATPase (EC 3.6.3.3, 3.6.3.46, 3.A.3.-.-), encoded by zntA or copA.
- H2O [cytosol_0] + ATP [cytosol_0] + Cbl [extracellular_0] -> ADP [cytosol_0] + Phosphate [cytosol_0] + H+ [cytosol_0] + Cbl [cytosol_0]. Cob(1)alamin transport via ABC system (EC 3.6.3.33), encoded by btuD and btuF and btuC and btuB.
- H+ [extracellular_0] + Inosine [extracellular_0] <-> H+ [cytosol_0] + Inosine [cytosol_0]. INSt2r, encoded by nupG.
- H2O [cytosol_0] + ATP [cytosol_0] + Glycerol-3-phosphate [extracellular_0] -> ADP [cytosol_0] + Phosphate [cytosol_0] + H+ [cytosol_0] + Glycerol-3-phosphate [cytosol_0]. ATP phosphohydrolase glycerol 3 phosphate importing (EC 3.6.3.20, 7.6.2.j), encoded by ugpC or ugpB or ugpE or ugpA.
- H+ [extracellular_0] + Glycerol-3-phosphate [extracellular_0] <-> H+ [cytosol_0] + Glycerol-3-phosphate [cytosol_0]. glycerol-3-phosphate transport in via proton symport, encoded by glpT.
- H2O [cytosol_0] -> H2O [extracellular_0]. H2Ot5, encoded by unknown gene.
- L-Glutamate [extracellular_0] + Na+ [extracellular_0] <-> L-Glutamate [cytosol_0] + Na+ [cytosol_0]. Na plus glutamate symport, encoded by gltS.
- L-Glutamate [extracellular_0] + GABA [cytosol_0] <-> L-Glutamate [cytosol_0] + GABA [extracellular_0]. 4-aminobutyrate/glutamate antiport, encoded by gadC.
- L-Glutamate [extracellular_0] + H+ [extracellular_0] <-> L-Glutamate [cytosol_0] + H+ [cytosol_0]. GLUt2, encoded by gltP.
- H+ [extracellular_0] + GABA [extracellular_0] <-> H+ [cytosol_0] + GABA [cytosol_0]. Proline specific permease, encoded by gabP.
- H2O [cytosol_0] + D-Glucose [cytosol_0] + Ubiquinone-8 [extracellular_0] -> H+ [cytosol_0] + GLCN [cytosol_0] + Ubiquinol-8 [extracellular_0]. Glucose dehydrogenase (ubiquinone-8 as acceptor), encoded by yliI or gcd.
- H+ [extracellular_0] + GLCN [extracellular_0] <-> H+ [cytosol_0] + GLCN [cytosol_0]. D gluconate transport via proton symport reversible, encoded by idnT or gntT or yjhF.
- H+ [extracellular_0] + Cytidine [extracellular_0] <-> H+ [cytosol_0] + Cytidine [cytosol_0]. Transport of cytidine extracellular, encoded by nupG.
- Cytidine [extracellular_0] + Na+ [extracellular_0] <-> Cytidine [cytosol_0] + Na+ [cytosol_0]. cytidine transport in via sodium symport, encoded by nupX.
- Ca2+ [cytosol_0] + H+ [extracellular_0] <-> Ca2+ [extracellular_0] + H+ [cytosol_0]. calcium transport in/out via proton antiporter (EC 2.A.19.-.-), encoded by chaA.
- NADH [cytosol_0] + NADP [cytosol_0] + 2 H+ [extracellular_0] <-> NAD [cytosol_0] + NADPH [cytosol_0] + 2 H+ [cytosol_0]. NAD(P) transhydrogenase (EC 1.6.1.1), encoded by (pntA and pntB) or sthA.
- H2O [cytosol_0] + ATP [cytosol_0] + L-Leucine [extracellular_0] -> ADP [cytosol_0] + Phosphate [cytosol_0] + H+ [cytosol_0] + L-Leucine [cytosol_0]. nonpolar amino acid transporting ATPase (EC 3.6.3.22), encoded by livF or livJ or livM or livG or livH or livK.
- H+ [extracellular_0] + L-Leucine [extracellular_0] <-> H+ [cytosol_0] + L-Leucine [cytosol_0]. Branched chain amino acid:H+ symporter (Leucine), encoded by brnQ.
- H+ [extracellular_0] + L-Idonate [extracellular_0] <-> H+ [cytosol_0] + L-Idonate [cytosol_0]. L-idonate transport via proton symport, reversible (EC 3.6.3.-), encoded by idnT.
- H+ [extracellular_0] + Thymidine [extracellular_0] <-> H+ [cytosol_0] + Thymidine [cytosol_0]. Transport of thymidine extracellular, encoded by nupG.
- Thymidine [extracellular_0] + Na+ [extracellular_0] <-> Thymidine [cytosol_0] + Na+ [cytosol_0]. thymidine transport in via sodium symport, encoded by nupX.
- H2O [cytosol_0] + ATP [cytosol_0] + Cys-Gly [extracellular_0] -> ADP [cytosol_0] + Phosphate [cytosol_0] + H+ [cytosol_0] + Cys-Gly [cytosol_0]. oligopeptide transporting ATPase (EC 3.6.3.23, 3.A.1.5.-), encoded by oppF or (yejE or oppC) or oppD or (dppA or ddpA) or (ybaE or oppA or ygiS).
- NH3 [extracellular_0] <-> NH3 [cytosol_0]. Ammonia transport via diffusion, encoded by amtB.
- H+ [extracellular_0] + Xanthosine [extracellular_0] <-> H+ [cytosol_0] + Xanthosine [cytosol_0]. Xanthosine transport via proton symport, encoded by xapB.
- H2O [cytosol_0] + ATP [cytosol_0] + hexanesulfonate [extracellular_0] -> ADP [cytosol_0] + Phosphate [cytosol_0] + H+ [cytosol_0] + hexanesulfonate [cytosol_0]. hexanesulfonate transport via ABC system, encoded by ssuB and ssuA and ssuC.
- H2O [cytosol_0] + ATP [cytosol_0] + Fe2+ [extracellular_0] -> ADP [cytosol_0] + Phosphate [cytosol_0] + H+ [cytosol_0] + Fe2+ [cytosol_0]. iron (II) transport via ABC system, encoded by feoB.
- Nicotinamide ribonucleotide [extracellular_0] <-> Nicotinamide ribonucleotide [cytosol_0]. NMN permease, encoded by pnuC.
- Uridine [extracellular_0] + Na+ [extracellular_0] <-> Uridine [cytosol_0] + Na+ [cytosol_0]. uridine transport in via sodium symport, encoded by nupX.
- H+ [extracellular_0] + Uridine [extracellular_0] <-> H+ [cytosol_0] + Uridine [cytosol_0]. Uridine permease, encoded by nupG.
- H2O [cytosol_0] + ATP [cytosol_0] + Gly-Met [extracellular_0] -> ADP [cytosol_0] + Phosphate [cytosol_0] + H+ [cytosol_0] + Gly-Met [cytosol_0]. oligopeptide transporting ATPase (EC 3.6.3.23, 3.A.1.5.-), encoded by oppF or (oppC or yejE) or oppD or (dppA or ddpA) or (ybaE or oppA or ygiS).
- H2O [cytosol_0] + ATP [cytosol_0] + Phosphate [extracellular_0] <-> ADP [cytosol_0] + 2 Phosphate [cytosol_0] + H+ [cytosol_0]. phosphate transporting ATPase (EC 3.6.3.27, 3.A.1.7.-, 7.3.2.1), encoded by pstS and pstA and pstC and pstB.
- H2O [cytosol_0] + ATP [cytosol_0] + L-Methionine [extracellular_0] -> ADP [cytosol_0] + Phosphate [cytosol_0] + L-Methionine [cytosol_0] + H+ [cytosol_0]. nonpolar amino acid transporting ATPase (EC 3.6.3.22), encoded by unknown gene and (nlpA or metQ) and metI.
- 0.5 O2 [cytosol_0] + 2.5 H+ [cytosol_0] + Ubiquinol-8 [cytosol_0] -> H2O [cytosol_0] + 2.5 H+ [extracellular_0] + Ubiquinone-8 [cytosol_0]. cytochrome oxidase bo3 (ubiquinol-8: 2.5 protons), encoded by cyoA or cyoC or cyoD or cyoB or ((cydA or appC) and (appB or cydB)) or (unknown gene and sdhC and unknown genes and cydC and cydD).
- H+ [extracellular_0] + Deoxyadenosine [extracellular_0] <-> H+ [cytosol_0] + Deoxyadenosine [cytosol_0]. Transport of deoxyadenosine extracellular, encoded by unknown gene and nupG.
- H2O [cytosol_0] + ATP [cytosol_0] + Zn2+ [extracellular_0] -> ADP [cytosol_0] + Phosphate [cytosol_0] + Zn2+ [cytosol_0] + H+ [cytosol_0]. zinc transport via ABC system (EC 3.A.1.15.-, 7.2.2.s), encoded by znuA and znuB and znuC.
- fe3 [extracellular_0] -> fe3 [cytosol_0]. FE3t4, encoded by efeO and efeB.
- H+ [extracellular_0] + Palmitate [extracellular_0] <-> H+ [cytosol_0] + Palmitate [cytosol_0]. Hexadecanoate transport via proton symport, encoded by fadL.
- H2O [cytosol_0] + ATP [cytosol_0] + L-Histidine [extracellular_0] -> ADP [cytosol_0] + Phosphate [cytosol_0] + H+ [cytosol_0] + L-Histidine [cytosol_0]. ATP phosphohydrolase polar amino acid importing (EC 3.6.3.21), encoded by hisJ or hisQ or hisP or hisM.
- H2O [cytosol_0] + ATP [cytosol_0] + ala-L-asp-L [extracellular_0] -> ADP [cytosol_0] + Phosphate [cytosol_0] + H+ [cytosol_0] + ala-L-asp-L [cytosol_0]. oligopeptide transporting ATPase (EC 3.6.3.23, 3.A.1.5.-), encoded by oppF or (yejE or oppC) or oppD or (dppA or ddpA) or (ygiS or oppA or ybaE).
- H+ [extracellular_0] + Deoxycytidine [extracellular_0] <-> H+ [cytosol_0] + Deoxycytidine [cytosol_0]. Transport of deoxycytidine extracellular, encoded by nupG.
- H+ [extracellular_0] + L-Isoleucine [extracellular_0] <-> H+ [cytosol_0] + L-Isoleucine [cytosol_0]. Branched chain amino acid:H+ symporter (Isoleucine), encoded by brnQ.
- H+ [extracellular_0] + Melibiose [extracellular_0] <-> H+ [cytosol_0] + Melibiose [cytosol_0]. melibiose transport in via symport, encoded by melB.
- H2O [cytosol_0] + ATP [cytosol_0] + ethanesulfonate [extracellular_0] -> ADP [cytosol_0] + Phosphate [cytosol_0] + H+ [cytosol_0] + ethanesulfonate [cytosol_0]. ethanesulfonate transport via ABC system, encoded by ssuB and ssuA and ssuC.
- H2O [cytosol_0] + ATP [cytosol_0] + Taurine [extracellular_0] -> ADP [cytosol_0] + Phosphate [cytosol_0] + H+ [cytosol_0] + Taurine [cytosol_0]. ATP phosphohydrolase taurine importing (EC 3.6.3.36, 3.A.1.17.-), encoded by (ssuC and ssuA and ssuB) or tauB or tauA or tauC.
- H+ [extracellular_0] + 2-keto-3-deoxygluconate [extracellular_0] <-> H+ [cytosol_0] + 2-keto-3-deoxygluconate [cytosol_0]. 2-dehydro-3-deoxy-D-gluconate transport via proton symport, reversible, encoded by kdgT.
- H2O [cytosol_0] + ATP [cytosol_0] + Gly-Phe [extracellular_0] -> ADP [cytosol_0] + Phosphate [cytosol_0] + H+ [cytosol_0] + Gly-Phe [cytosol_0]. Gly-Phe ABC transporters (EC 3.A.1.5.-), encoded by oppF or (yejE or oppC) or oppD or (dppA or ddpA) or (ygiS or oppA or ybaE).
- H+ [extracellular_0] + D-Serine [extracellular_0] <-> H+ [cytosol_0] + D-Serine [cytosol_0]. D serine transport via proton symport (EC 2.A.3.1.-), encoded by cycA.
- H2O [cytosol_0] + ATP [cytosol_0] + Spermidine [extracellular_0] -> ADP [cytosol_0] + Phosphate [cytosol_0] + H+ [cytosol_0] + Spermidine [cytosol_0]. spermidine transport via ABC system (EC 3.6.3.31), encoded by potG and (ydcS or potD) and (potB or ydcU) and (potC or ydcV) and (ydcT or potA) and potI and potH.
- L-Serine [extracellular_0] + H+ [extracellular_0] <-> L-Serine [cytosol_0] + H+ [cytosol_0]. SERt2 (EC 2.A.42.-.-), encoded by cycA or (cyuP or yhjV or sdaC).
- PAN [extracellular_0] + Na+ [extracellular_0] <-> PAN [cytosol_0] + Na+ [cytosol_0]. Pantothenate sodium symporter, encoded by panF.
- H2O [cytosol_0] + ATP [cytosol_0] + Ferrichrome [extracellular_0] -> ADP [cytosol_0] + Phosphate [cytosol_0] + H+ [cytosol_0] + Ferrichrome [cytosol_0]. ferrichrome transport via ABC system, encoded by unknown gene and fhuD and fhuC and fhuB.
- H2O [cytosol_0] + ATP [cytosol_0] + D-Methionine [extracellular_0] -> ADP [cytosol_0] + Phosphate [cytosol_0] + H+ [cytosol_0] + D-Methionine [cytosol_0]. D methionine transport via ABC system (EC 7.4.2.j), encoded by metI and unknown gene and (metQ or nlpA).
- L-Aspartate [extracellular_0] + H+ [extracellular_0] <-> L-Aspartate [cytosol_0] + H+ [cytosol_0]. Aspartate-H+ symport, encoded by gltP.
- L-Aspartate [extracellular_0] + 3 H+ [extracellular_0] <-> L-Aspartate [cytosol_0] + 3 H+ [cytosol_0]. L-asparate transport via proton symport (3 H), encoded by dcuB and dcuA.
- L-Aspartate [extracellular_0] + 2 H+ [extracellular_0] <-> L-Aspartate [cytosol_0] + 2 H+ [cytosol_0]. Aspartate transport via proton symport (2 H), encoded by dctA.
- L-Alanine [extracellular_0] + H+ [extracellular_0] <-> L-Alanine [cytosol_0] + H+ [cytosol_0]. L-alanine transport in via proton symport, encoded by yaaJ.
- H2O [cytosol_0] + ATP [cytosol_0] + Gly-Cys [extracellular_0] -> ADP [cytosol_0] + Phosphate [cytosol_0] + H+ [cytosol_0] + Gly-Cys [cytosol_0]. Gly-Cys ABC transporters (EC 3.A.1.5.-), encoded by oppF or (yejE or oppC) or oppD or (dppA or ddpA) or (ybaE or oppA or ygiS).
- H+ [extracellular_0] + Deoxyguanosine [extracellular_0] <-> H+ [cytosol_0] + Deoxyguanosine [cytosol_0]. deoxyguanosine transport in via proton symport, encoded by nupG.
- H2O [cytosol_0] + ATP [cytosol_0] + Putrescine [extracellular_0] -> ADP [cytosol_0] + Phosphate [cytosol_0] + H+ [cytosol_0] + Putrescine [cytosol_0]. putrescine transport via ABC system (EC 3.6.3.31), encoded by (potD or ydcS) and potG and (potC or ydcV) and (ydcU or potB) and (potA or ydcT) and potI and potH.
- H+ [extracellular_0] + Glucuronate [extracellular_0] <-> H+ [cytosol_0] + Glucuronate [cytosol_0]. D glucuronate transport via proton symport reversible (EC 2.A.1.14.-), encoded by exuT.
- H+ [extracellular_0] + XAN [extracellular_0] <-> H+ [cytosol_0] + XAN [cytosol_0]. Xanthine ion-coupled transport (EC 2.A.40.-.-), encoded by xanP or ybbY.
- NADH [cytosol_0] + 4.5 H+ [cytosol_0] + Ubiquinone-8 [cytosol_0] <-> NAD [cytosol_0] + 3.5 H+ [extracellular_0] + Ubiquinol-8 [cytosol_0]. NADH dehydrogenase (ubiquinone-8 & 3.5 protons) (EC 1.6.5.3), encoded by nuoA and nuoJ and nuoM and nuoK and nuoG and nuoH and nuoF and nuoC and nuoI and nuoN and nuoC and nuoE and nuoL and nuoB.
- H2O [cytosol_0] + ATP [cytosol_0] + Gly-Gln [extracellular_0] -> ADP [cytosol_0] + Phosphate [cytosol_0] + H+ [cytosol_0] + Gly-Gln [cytosol_0]. oligopeptide transporting ATPase (EC 3.6.3.23, 3.A.1.5.-), encoded by oppF or (yejE or oppC) or oppD or (ddpA or dppA) or (ygiS or oppA or ybaE).
- H+ [extracellular_0] + Allantoin [extracellular_0] <-> H+ [cytosol_0] + Allantoin [cytosol_0]. allantoin transport in via proton symport, encoded by allW.
- H+ [extracellular_0] + Phenylpropanoate [extracellular_0] <-> H+ [cytosol_0] + Phenylpropanoate [cytosol_0]. 3-phenylpropionate transport via proton symport, reversible, encoded by hcaT.
- H+ [extracellular_0] + Deoxyinosine [extracellular_0] <-> H+ [cytosol_0] + Deoxyinosine [cytosol_0]. deoxyinosine transport in via proton symport, encoded by nupG.
- H2O [cytosol_0] + ATP [cytosol_0] + L-Arabinose [extracellular_0] -> ADP [cytosol_0] + Phosphate [cytosol_0] + H+ [cytosol_0] + L-Arabinose [cytosol_0]. L arabinose transport via ABC system, encoded by araF or araG or araH.
- H2O [cytosol_0] + ATP [cytosol_0] + Amylotriose [extracellular_0] -> ADP [cytosol_0] + Phosphate [cytosol_0] + H+ [cytosol_0] + Amylotriose [cytosol_0]. ATP phosphohydrolase disaccharide importing (EC 3.6.3.18), encoded by (lamB or bglH) or (malE and malF and malK and malG).